A KEGG organism pathway
Organism: Mycobacterium tuberculosis CDC1551 (Prokaryotes > Bacteria > Actinomycetota > Mycobacterium)
Projected from a reference pathway through KEGG orthologs, so not all of it need apply to this organism.

Reaction sequence 1 (genes listed for only part of it)
Step 1: GTP => Formamidopyrimidine nucleoside triphosphate. GTP + H2O <=> Formamidopyrimidine nucleoside triphosphate (R00428, EC 3.5.4.16). Catalysed by GTP cyclohydrolase IA: folE (MT3713).
Step 2: Formamidopyrimidine nucleoside triphosphate => 2,5-Diaminopyrimidine nucleoside triphosphate. Formamidopyrimidine nucleoside triphosphate + H2O <=> 2,5-Diaminopyrimidine nucleoside triphosphate + Formate (R05046, EC 3.5.4.16). Catalysed by GTP cyclohydrolase IA: folE.
Step 3: 2,5-Diaminopyrimidine nucleoside triphosphate <=> 2,5-Diamino-6-(5'-triphosphoryl-3',4'-trihydroxy-2'-oxopentyl)-amino-4-oxopyrimidine (R05048, EC 3.5.4.16). Catalysed by GTP cyclohydrolase IA: folE.
Step 4: 2,5-Diamino-6-(5'-triphosphoryl-3',4'-trihydroxy-2'-oxopentyl)-amino-4-oxopyrimidine => 7,8-Dihydroneopterin 3'-triphosphate. 7,8-Dihydroneopterin 3'-triphosphate + H2O <=> 2,5-Diamino-6-(5'-triphosphoryl-3',4'-trihydroxy-2'-oxopentyl)-amino-4-oxopyrimidine (R04639, EC 3.5.4.16). Catalysed by GTP cyclohydrolase IA: folE.
Step 5: 7,8-Dihydroneopterin 3'-triphosphate => Dihydroneopterin phosphate. Reaction R04638. No gene is listed for this step.
Step 6: Dihydroneopterin phosphate => 7,8-Dihydroneopterin. Reaction R04621. No gene is listed for this step.
Step 7: 7,8-Dihydroneopterin => 6-(Hydroxymethyl)-7,8-dihydropterin. 7,8-Dihydroneopterin <=> Glycolaldehyde + 6-(Hydroxymethyl)-7,8-dihydropterin (R03504, EC 4.1.2.25). Catalysed by 7,8-dihydroneopterin aldolase/epimerase/oxygenase: folB (MT3712.1).
Step 8: 6-(Hydroxymethyl)-7,8-dihydropterin => 6-Hydroxymethyl-7,8-dihydropterin diphosphate. ATP + 6-(Hydroxymethyl)-7,8-dihydropterin <=> AMP + 6-Hydroxymethyl-7,8-dihydropterin diphosphate (R03503, EC 2.7.6.3). Catalysed by 2-amino-4-hydroxy-6-hydroxymethyldihydropteridine diphosphokinase: folK (MT3711).
Step 9: From the product of step 7: 6-(Hydroxymethyl)-7,8-dihydropterin => Dihydropteroate. 6-(Hydroxymethyl)-7,8-dihydropterin + 4-Aminobenzoate <=> Dihydropteroate + H2O (R03066, EC 2.5.1.15). Catalysed by dihydropteroate synthase: folP-1 (MT1245), folP-2 (MT3712).
Step 10: From the product of step 8: 6-Hydroxymethyl-7,8-dihydropterin diphosphate => Dihydropteroate. 6-Hydroxymethyl-7,8-dihydropterin diphosphate + 4-Aminobenzoate <=> Diphosphate + Dihydropteroate (R03067, EC 2.5.1.15). Catalysed by dihydropteroate synthase: folP-1, folP-2.
Step 11: Dihydropteroate => Dihydrofolate. ATP + Dihydropteroate + L-Glutamate <=> ADP + Orthophosphate + Dihydrofolate (R02237, EC 6.3.2.12, 6.3.2.17). Catalysed by dihydrofolate synthase / folylpolyglutamate synthase: folC (MT2523).
Step 12: Dihydrofolate <=> Tetrahydrofolate. Tetrahydrofolate + NAD+ <=> Dihydrofolate + NADH + H+ (R00936, EC 1.5.1.3). Catalysed by dihydrofolate reductase: folA (MT2833). Alternatively: Tetrahydrofolate + NADP+ <=> Dihydrofolate + NADPH + H+ (R00939, EC 1.5.1.3). Catalysed by dihydrofolate reductase: folA.

Reaction sequence 2 (genes listed for only part of it)
Step 1: GTP => (8S)-3',8-Cyclo-7,8-dihydroguanosine 5'-triphosphate. GTP + S-Adenosyl-L-methionine + Reduced acceptor <=> (8S)-3',8-Cyclo-7,8-dihydroguanosine 5'-triphosphate + 5'-Deoxyadenosine + L-Methionine + Acceptor (R09394, EC 4.1.99.22). Catalysed by GTP 3',8-cyclase: moaA-1 (MT0892), moaA-2 (MT3192), moaA-3 (MT3427).
Step 2: (8S)-3',8-Cyclo-7,8-dihydroguanosine 5'-triphosphate => Precursor Z. (8S)-3',8-Cyclo-7,8-dihydroguanosine 5'-triphosphate + H2O <=> Precursor Z + Diphosphate (R11372, EC 4.6.1.17). Catalysed by cyclic pyranopterin monophosphate synthase: moaC-1 (MT0887), moaC-2 (MT3194), moaC-3 (MT3425).
Step 3: Precursor Z => Molybdopterin. Precursor Z + 2 Thiocarboxy-[sulfur-carrier protein] <=> Molybdopterin + 2 Sulfur-carrier protein (R09395, EC 2.8.1.12). Catalysed by molybdopterin synthase catalytic subunit: moaE-1 (MT0889), moaE-2 (MT3201); MoaE-MoaD fusion protein: moaDE (MT3424).
Step 4: Molybdopterin => Adenylated molybdopterin. Reaction R09726. No gene is listed for this step.
Step 5: Adenylated molybdopterin => Molybdoenzyme molybdenum cofactor. Adenylated molybdopterin + Molybdate <=> Molybdoenzyme molybdenum cofactor + AMP + H2O (R09735, EC 2.10.1.1). Catalysed by molybdopterin molybdotransferase: moeA-1 (MT0454), moeA-2 (MT1023).

Further reactions
- GTP => 2,5-Diamino-6-(5-phospho-D-ribosylamino)pyrimidin-4(3H)-one. GTP + 4 H2O <=> Formate + 2,5-Diamino-6-(5-phospho-D-ribosylamino)pyrimidin-4(3H)-one + 2 Orthophosphate (R00425, EC 3.5.4.25). Catalysed by 3,4-dihydroxy 2-butanone 4-phosphate synthase / GTP cyclohydrolase II: MT1458, MT1990.
- 7,8-Dihydroneopterin => 7,8-Dihydroxanthopterin. 7,8-Dihydroneopterin + Oxygen <=> 7,8-Dihydroxanthopterin + Formate + Glycolaldehyde (R11037, EC 1.13.11.81). Catalysed by 7,8-dihydroneopterin aldolase/epimerase/oxygenase: folB.
- 7,8-Dihydroneopterin <=> 7,8-Dihydromonapterin (R11073, EC 5.1.99.8). Catalysed by 7,8-dihydroneopterin aldolase/epimerase/oxygenase: folB.
- Dihydrofolate <=> Folate. Dihydrofolate + NAD+ <=> Folate + NADH + H+ (R02235, EC 1.5.1.3). Catalysed by dihydrofolate reductase: folA.
- Folate => Tetrahydrofolate. Tetrahydrofolate + 2 NAD+ <=> Folate + 2 NADH + 2 H+ (R00937, EC 1.5.1.3). Catalysed by dihydrofolate reductase: folA.
- Tetrahydrofolate <=> THF-L-glutamate. ATP + Tetrahydrofolate + L-Glutamate <=> ADP + Orthophosphate + THF-L-glutamate (R00942, EC 6.3.2.17). Catalysed by dihydrofolate synthase / folylpolyglutamate synthase: folC.
- Folate => Tetrahydrofolate. Tetrahydrofolate + 2 NADP+ <=> Folate + 2 NADPH + 2 H+ (R00940, EC 1.5.1.3). Catalysed by dihydrofolate reductase: folA.
- Dihydrofolate <=> Folate. Dihydrofolate + NADP+ <=> Folate + NADPH + H+ (R02236, EC 1.5.1.3). Catalysed by dihydrofolate reductase: folA.
- 4a-Hydroxytetrahydrobiopterin => Dihydrobiopterin. 4a-Hydroxytetrahydrobiopterin <=> Dihydrobiopterin + H2O (R04734, EC 4.2.1.96). Catalysed by 4a-hydroxytetrahydrobiopterin dehydratase: MT1196, MT3193, MT3426.
- 7,8-Dihydrobiopterin => Tetrahydrobiopterin. Tetrahydrobiopterin + NADP+ <=> 7,8-Dihydrobiopterin + NADPH + H+ (R11765, EC 1.5.1.3). Catalysed by dihydrofolate reductase: folA.
- Molybdoenzyme molybdenum cofactor => Guanylyl molybdenum cofactor. Molybdoenzyme molybdenum cofactor + GTP <=> Guanylyl molybdenum cofactor + Diphosphate (R11581, EC 2.7.7.77). Catalysed by molybdenum cofactor guanylyltransferase: MT2528.
- Molybdoenzyme molybdenum cofactor => Cytidylyl molybdenum cofactor. Molybdoenzyme molybdenum cofactor + CTP <=> Cytidylyl molybdenum cofactor + Diphosphate (R11582, EC 2.7.7.76). Catalysed by molybdenum cofactor cytidylyltransferase: MT0386.
- Chorismate => 4-Amino-4-deoxychorismate. Chorismate + L-Glutamine <=> 4-Amino-4-deoxychorismate + L-Glutamate (R01716, EC 2.6.1.85). Catalysed by para-aminobenzoate synthetase component II: MT0016; para-aminobenzoate synthetase component I: MT1034.
- 4-Amino-4-deoxychorismate => 4-Aminobenzoate. 4-Amino-4-deoxychorismate <=> 4-Aminobenzoate + Pyruvate (R05553, EC 4.1.3.38). Catalysed by 4-amino-4-deoxychorismate lyase: dat (MT0833).
- THF-polyglutamate <=> THF-polyglutamate. ATP + THF-polyglutamate(n) + L-Glutamate <=> ADP + Orthophosphate + THF-polyglutamate(n+1) (R04241, EC 6.3.2.17). Catalysed by dihydrofolate synthase / folylpolyglutamate synthase: folC.

Other genes on the map
- MT0360: hypothetical protein

The pathway described above: Folate biosynthesis - Mycobacterium tuberculosis CDC1551
KEGG pathway mtc00790
Class: Metabolism > Metabolism of cofactors and vitamins
